Cardiolipin Biosynthesis CL(18:2(9Z,12Z)/18:0/20:5(5Z,8Z,11Z,14Z,17Z)/20:4(5Z,8Z,11Z,14Z)) (SMP0657240)

Organism: Rattus norvegicus
Category: Metabolite Pathway / Metabolic

Summary
Cardiolipin (CL) is an important component of the inner mitochondrial membrane where it constitutes about 20% of the total lipid composition. It is essential for the optimal function of numerous enzymes that are involved in mitochondrial energy metabolism (Wikipedia). Cardiolipin biosynthesis occurs mainly in the mitochondria, but there also exists an alternative synthesis route for CDP-diacylglycerol that takes place in the endoplasmic reticulum. This second route may supplement this pathway. All membrane-localized enzymes are coloured dark green in the image. First, dihydroxyacetone phosphate (or glycerone phosphate) from glycolysis is used by the cytosolic enzyme glycerol-3-phosphate dehydrogenase [NAD(+)] to synthesize sn-glycerol 3-phosphate. Second, the mitochondrial outer membrane enzyme glycerol-3-phosphate acyltransferase esterifies an acyl-group to the sn-1 position of sn-glycerol 3-phosphate to form 1-acyl-sn-glycerol 3-phosphate (lysophosphatidic acid or LPA). Third, the enzyme 1-acyl-sn-glycerol-3-phosphate acyltransferase converts LPA into phosphatidic acid (PA or 1,2-diacyl-sn-glycerol 3-phosphate) by esterifying an acyl-group to the sn-2 position of the glycerol backbone. PA is then transferred to the inner mitochondrial membrane to continue cardiolipin synthesis. Fourth, magnesium-dependent phosphatidate cytidylyltransferase catalyzes the conversion of PA into CDP-diacylglycerol. Fifth, CDP-diacylglycerol--glycerol-3-phosphate 3-phosphatidyltransferase synthesizes phosphatidylglycerophosphate (PGP). Sixth, phosphatidylglycerophosphatase and protein-tyrosine phosphatase dephosphorylates PGP to form phosphatidylglycerol (PG). Last, cardiolipin synthase catalyzes the synthesis of cardiolipin by transferring a phosphatidyl group from a second CDP-diacylglycerol to PG. It requires a divalent metal cation cofactor.

References
PMID 15057822, PMID 22673903, PMID 15489334, PMID 15632090